Tyrosine metabolism in Saccharomyces cerevisiae S288C
Subsystem of The Consensus Genome-Scale Metabolic Model of Yeast (hongzhonglu/digital_cell_course), a genome-scale metabolic model of Saccharomyces cerevisiae S288C. It holds 10 reactions and 7 genes.

reaction | equation | compartment | EC | gene rule | PMID
aldehyde dehydrogenase (tryptophol, NAD) | H+ + indol-3-ylacetaldehyde + NADH → NAD + tryptophol | cytoplasm | 1.1.1.-, 1.1.1.1, 1.1.1.284 | ADH5 or SFA1 or ADH1 | 12702265
aldehyde dehydrogenase (tryptophol, NAD) | H+ + indol-3-ylacetaldehyde + NADH → NAD + tryptophol | mitochondrion | 1.1.1.1 | ADH4 or ADH3 | 12499363
formaldehyde dehydrogenase | formaldehyde + glutathione + NAD → H+ + NADH + S-formylglutathione | cytoplasm | 1.1.1.-, 1.1.1.1, 1.1.1.284 | SFA1 | -
tyrosine transaminase | 3-(4-hydroxyphenyl)pyruvate + L-glutamate ⇌ 2-oxoglutarate + L-tyrosine | cytoplasm | 2.6.1.39, 2.6.1.57 | ARO8 | 9491082, 9491083
tyrosine transaminase | 3-(4-hydroxyphenyl)pyruvate + L-glutamate → 2-oxoglutarate + L-tyrosine | peroxisome | 2.6.1.1 | AAT2 | -
acid phosphatase / phosphotransferase | H2O + O(4)-phospho-L-tyrosine → L-tyrosine + phosphate | cytoplasm | - | - | -
4-Hydroxyphenylpyruvate:oxygen oxidoreductase (hydroxylating,decarboxylating) | 3-(4-hydroxyphenyl)pyruvate + oxygen → CO2 + homogentisate | cytoplasm | 1.13.11.27 | - | -
Homogentisate:oxygen 1,2-oxidoreductase (decyclizing) | oxygen + homogentisate → H+ + 4-maleylacetoacetate | cytoplasm | 1.13.11.5 | - | -
4-Maleylacetoacetate cis-trans-isomerase | 4-maleylacetoacetate → 4-fumarylacetoacetate | cytoplasm | 5.2.1.2 | - | -
4-fumarylacetoacetate fumarylhydrolase | H2O + 4-fumarylacetoacetate → fumarate + H+ + acetoacetate | cytoplasm | 3.7.1.2 | - | -